Pathway: Degradation of flavonoids - Gordonia sp. YC-JH1
KEGG pathway goc00946
Organism: Gordonia sp. YC-JH1 (Prokaryotes > Bacteria > Actinomycetota > Gordonia)
Derived from the reference map by orthology, which does not show that the pathway is active here.
Class: Metabolism > Biosynthesis of other secondary metabolites

Reactions:
* Daidzin => Daidzein. Daidzin + H2O <=> Daidzein + beta-D-Glucose (R13051, EC 3.2.1.21). Catalysed by beta-glucosidase: CXX93_17330.
* Genistin => Genistein. Genistin + H2O <=> Genistein + beta-D-Glucose (R13052, EC 3.2.1.21). Catalysed by beta-glucosidase: CXX93_17330.
* Isoquercitrin => Quercetin. Isoquercitrin + H2O <=> Quercetin + beta-D-Glucose (R13065, EC 3.2.1.21). Catalysed by beta-glucosidase: CXX93_17330.
* Naringenin 7-O-beta-D-glucoside => Naringenin. Naringenin 7-O-beta-D-glucoside + H2O <=> Naringenin + beta-D-Glucose (R13081, EC 3.2.1.21). Catalysed by beta-glucosidase: CXX93_17330.
